One subsystem of UO_31 (SysBioChalmers/EnzymeConstrained_humanModels), a genome-scale metabolic model of Homo sapiens: 9 reactions and 13 genes.

1. HMR_0010, EC 3.1.1.23
   1-acylglycerol-VLDL pool + H2O => glycerol + fatty acid-VLDL pool  (cytosol)
   Genes: MGLL or ABHD12 or ABHD6

2. HMR_0553
   0.0001 (10Z)-heptadecenoyl-CoA + 0.0001 (11Z)-docosenoyl-CoA + 0.0001 (11Z)-eicosenoyl-CoA + 0.0001 (11Z,14Z)-eicosadienoyl-CoA + 0.0001 (11Z,14Z,17Z)-eicosatrienoyl-CoA + 0.0001 (13Z)-docosenoyl-CoA + 0.0001 (13Z)-eicosenoyl-CoA + 0.0001 (13Z)-octadecenoyl-CoA + 0.0001 (13Z,16Z)-docosadienoyl-CoA + 0.0001 (15Z)-tetracosenoyl-CoA + 0.0016 (4Z,7Z,10Z,13Z,16Z)-docosapentaenoyl-CoA + 0.0081 (4Z,7Z,10Z,13Z,16Z,19Z)-docosahexaenoyl-CoA + 0.0001 (5Z,8Z,11Z)-eicosatrienoyl-CoA + 0.0003 (5Z,8Z,11Z,14Z,17Z)-eicosapentaenoyl-CoA + 0.0001 (6Z,9Z)-octadecadienoyl-CoA + 0.0025 (6Z,9Z,12Z,15Z)-octadecatetraenoyl-CoA + 0.0001 (6Z,9Z,12Z,15Z,18Z)-tetracosapentaenoyl-CoA + 0.0001 (6Z,9Z,12Z,15Z,18Z,21Z)-tetracosahexaenoyl-CoA + 0.0001 (7Z)-octadecenoyl-CoA + 0.0001 (7Z)-tetradecenoyl-CoA + 0.0032 (7Z,10Z,13Z,16Z)-docosatetraenoyl-CoA + 0.0018 (7Z,10Z,13Z,16Z,19Z)-docosapentaenoyl-CoA + 0.0001 (8Z,11Z)-eicosadienoyl-CoA + 0.0001 (8Z,11Z,14Z,17Z)-eicosatetraenoyl-CoA + 0.0001 (9E)-octadecenoyl-CoA + 0.0001 (9E)-tetradecenoyl-CoA + 0.0001 (9Z,12Z,15Z,18Z)-tetracosatetraenoyl-CoA + 0.0001 (9Z,12Z,15Z,18Z,21Z)-tetracosapentaenoyl-CoA + 0.0001 10,13,16,19-docosatetraenoyl-CoA + 0.0001 10,13,16-docosatrienoyl-CoA + 0.0001 12,15,18,21-tetracosatetraenoyl-CoA + 0.0001 13,16,19-docosatrienoyl-CoA + 0.0001 5-tetradecenoyl-CoA + 0.0229 7-hexadecenoyl-CoA + 0.0001 9-eicosenoyl-CoA + 0.0001 9-heptadecenoyl-CoA + 0.0521 arachidonyl-CoA + 0.0217 cis-vaccenoyl-CoA + 0.0023 dihomo-gamma-linolenoyl-CoA + 0.0001 docosanoyl-CoA + 0.0001 eicosanoyl-CoA + 0.003 gamma-linolenoyl-CoA + 0.0001 heneicosanoyl-CoA + 0.0001 heptadecanoyl-CoA + 0.0001 hexacosanoyl-CoA + 0.0001 hexacosenoyl-CoA + 0.0001 lauroyl-CoA + 0.0119 linolenoyl-CoA + 0.281 linoleoyl-CoA + 0.0024 myristoyl-CoA + 0.0001 nonadecanoyl-CoA + 0.4226 oleoyl-CoA + 0.0001 palmitoleoyl-CoA + 0.12 palmitoyl-CoA + 0.0001 pentadecanoyl-CoA + 0.0384 stearoyl-CoA + 0.0001 tetracosanoyl-CoA + 0.0001 tricosanoyl-CoA + 0.0001 tridecanoyl-CoA => acyl-CoA-bile-PC pool  (cytosol)
   Evidence: PMID 3111757

3. HMR_5238
   LDL remnant => 25 2-lysolecithin pool + apoB100 + 110 CDP-diacylglycerol-LD-PI pool + 220 H+ + 425 PC-LD pool + 30 PE-LD pool + 160 SM pool  (lysosome)

4. HMR_5243
   VLDL remnant => 165 2-lysolecithin pool + apoB100 + 7 apoE + 500 cholesterol + 1645 cholesterol-ester pool + H+ + 2165 PC-LD pool + 185 PE-LD pool + PI pool + 755 SM pool  (lysosome)

5. cholesterol-ester pool formation and breakdown
   cholesterol-ester pool <=> 0.0004 cholesterol-ester-10,13,16,19-docosa + 0.0004 cholesterol-ester-10,13,16-docosa + 0.0004 cholesterol-ester-10-hepta + 0.0004 cholesterol-ester-11,14,17-eico + 0.0004 cholesterol-ester-11,14-eicosa + 0.0004 cholesterol-ester-11-docose + 0.0004 cholesterol-ester-11-eico + 0.0004 cholesterol-ester-12,15,18,21-tetracosa + 0.0004 cholesterol-ester-13,16,19-doco + 0.0004 cholesterol-ester-13,16-docosa + 0.0004 cholesterol-ester-13-docose + 0.0004 cholesterol-ester-13-eicose + 0.0004 cholesterol-ester-13-octade + 0.0004 cholesterol-ester-15-tetra + 0.0278 cholesterol-ester-4,7,10,13,16,19-doco + 0.0038 cholesterol-ester-4,7,10,13,16-docosa + 0.0116 cholesterol-ester-5,8,11,14,17-eico + 0.0004 cholesterol-ester-5,8,11-eico + 0.0004 cholesterol-ester-5-tetra + 0.0004 cholesterol-ester-6,9,12,15,18,21-tetra + 0.0004 cholesterol-ester-6,9,12,15,18-tetraco + 0.0025 cholesterol-ester-6,9,12,15-octa + 0.0004 cholesterol-ester-6,9-octa + 0.0059 cholesterol-ester-7,10,13,16,19-docosa + 0.0014 cholesterol-ester-7,10,13,16-docosa + 0.0004 cholesterol-ester-7-hexa + 0.0004 cholesterol-ester-7-octade + 0.0004 cholesterol-ester-7-tetrade + 0.0115 cholesterol-ester-8,11,14,17-eico + 0.0004 cholesterol-ester-8,11-eico + 0.0004 cholesterol-ester-9,12,15,18,21-tetra + 0.0004 cholesterol-ester-9,12,15,18-tetraco + 0.0004 cholesterol-ester-9-eicose + 0.0004 cholesterol-ester-9-heptade + 0.0004 cholesterol-ester-9-octa + 0.0004 cholesterol-ester-9-tetrade + 0.1083 cholesterol-ester-arach + 0.025 cholesterol-ester-cis-vac + 0.0215 cholesterol-ester-dihomo-gamma + 0.0004 cholesterol-ester-docosa + 0.0004 cholesterol-ester-eico + 0.0029 cholesterol-ester-gamma-lin + 0.0004 cholesterol-ester-heneico + 0.0004 cholesterol-ester-hepta + 0.0004 cholesterol-ester-hexacosa + 0.0004 cholesterol-ester-hexecose + 0.0004 cholesterol-ester-laur + 0.1915 cholesterol-ester-lin + 0.0084 cholesterol-ester-linolen + 0.0133 cholesterol-ester-myrist + 0.0004 cholesterol-ester-nanode + 0.1545 cholesterol-ester-ol + 0.222 cholesterol-ester-palm + 0.0219 cholesterol-ester-palmn + 0.0004 cholesterol-ester-penta + 0.1498 cholesterol-ester-stea + 0.0004 cholesterol-ester-tetraco + 0.0004 cholesterol-ester-trico + 0.0004 cholesterol-ester-tridec  (lysosome)

6. 1-acylglycerol-3-phosphate pool formation and breakdown
   1-acylglycerol-3P pool <=> 0.0004 1-acylglycerol-3P-10,13,16,19-doco + 0.0004 1-acylglycerol-3P-10,13,16-docosa + 0.0004 1-acylglycerol-3P-10-heptade + 0.0004 1-acylglycerol-3P-11,14,17-eico + 0.0004 1-acylglycerol-3P-11,14-eicosa + 0.0004 1-acylglycerol-3P-11-docose + 0.0004 1-acylglycerol-3P-11-eico + 0.0004 1-acylglycerol-3P-12,15,18,21-tetra + 0.0004 1-acylglycerol-3P-13,16,19-doco + 0.0004 1-acylglycerol-3P-13,16-docosa + 0.0004 1-acylglycerol-3P-13-docose + 0.0004 1-acylglycerol-3P-13-eicose + 0.0004 1-acylglycerol-3P-13-octade + 0.0004 1-acylglycerol-3P-15-tetra + 0.0278 1-acylglycerol-3P-4,7,10,13,16,19-doco + 0.0038 1-acylglycerol-3P-4,7,10,13,16-docosa + 0.0116 1-acylglycerol-3P-5,8,11,14,17-eico + 0.0004 1-acylglycerol-3P-5,8,11-eico + 0.0004 1-acylglycerol-3P-5-tetrade + 0.0004 1-acylglycerol-3P-6,9,12,15,18,21-tetra + 0.0004 1-acylglycerol-3P-6,9,12,15,18-tetraco + 0.0025 1-acylglycerol-3P-6,9,12,15-octa + 0.0004 1-acylglycerol-3P-6,9-octa + 0.0059 1-acylglycerol-3P-7,10,13,16,19-docosa + 0.0014 1-acylglycerol-3P-7,10,13,16-docosa + 0.0004 1-acylglycerol-3P-7-hexade + 0.0004 1-acylglycerol-3P-7-octade + 0.0004 1-acylglycerol-3P-7-tetrade + 0.0115 1-acylglycerol-3P-8,11,14,17-eico + 0.0004 1-acylglycerol-3P-8,11-eico + 0.0004 1-acylglycerol-3P-9,12,15,18,21-tetra + 0.0004 1-acylglycerol-3P-9,12,15,18-tetraco + 0.0004 1-acylglycerol-3P-9-eicose + 0.0004 1-acylglycerol-3P-9-heptade + 0.0004 1-acylglycerol-3P-9-octade + 0.0004 1-acylglycerol-3P-9-tetrade + 0.1083 1-acylglycerol-3P-arach + 0.025 1-acylglycerol-3P-cis-vac + 0.0215 1-acylglycerol-3P-dihomo-gamma + 0.0004 1-acylglycerol-3P-docosa + 0.0004 1-acylglycerol-3P-eico + 0.0029 1-acylglycerol-3P-gamma-lin + 0.0004 1-acylglycerol-3P-heneico + 0.0004 1-acylglycerol-3P-heptade + 0.0004 1-acylglycerol-3P-hexacosa + 0.0004 1-acylglycerol-3P-hexecose + 0.0004 1-acylglycerol-3P-laur + 0.1915 1-acylglycerol-3P-lin + 0.0084 1-acylglycerol-3P-linolen + 0.0133 1-acylglycerol-3P-myrist + 0.0004 1-acylglycerol-3P-nanode + 0.1545 1-acylglycerol-3P-ol + 0.222 1-acylglycerol-3P-palm + 0.0219 1-acylglycerol-3P-palmn + 0.0004 1-acylglycerol-3P-pentade + 0.1498 1-acylglycerol-3P-stea + 0.0004 1-acylglycerol-3P-tetraco + 0.0004 1-acylglycerol-3P-trico + 0.0004 1-acylglycerol-3P-tridec  (cytosol)

7. HMR_0561
   0.0001 1-acylglycerol-3P-10,13,16,19-doco + 0.0001 1-acylglycerol-3P-10,13,16-docosa + 0.0001 1-acylglycerol-3P-10-heptade + 0.0001 1-acylglycerol-3P-11,14,17-eico + 0.0001 1-acylglycerol-3P-11,14-eicosa + 0.0001 1-acylglycerol-3P-11-docose + 0.0001 1-acylglycerol-3P-11-eico + 0.0001 1-acylglycerol-3P-12,15,18,21-tetra + 0.0001 1-acylglycerol-3P-13,16,19-doco + 0.0001 1-acylglycerol-3P-13,16-docosa + 0.0001 1-acylglycerol-3P-13-docose + 0.0001 1-acylglycerol-3P-13-eicose + 0.0001 1-acylglycerol-3P-13-octade + 0.0001 1-acylglycerol-3P-15-tetra + 0.0081 1-acylglycerol-3P-4,7,10,13,16,19-doco + 0.0016 1-acylglycerol-3P-4,7,10,13,16-docosa + 0.0003 1-acylglycerol-3P-5,8,11,14,17-eico + 0.0001 1-acylglycerol-3P-5,8,11-eico + 0.0001 1-acylglycerol-3P-5-tetrade + 0.0001 1-acylglycerol-3P-6,9,12,15,18,21-tetra + 0.0001 1-acylglycerol-3P-6,9,12,15,18-tetraco + 0.0025 1-acylglycerol-3P-6,9,12,15-octa + 0.0001 1-acylglycerol-3P-6,9-octa + 0.0018 1-acylglycerol-3P-7,10,13,16,19-docosa + 0.0032 1-acylglycerol-3P-7,10,13,16-docosa + 0.0229 1-acylglycerol-3P-7-hexade + 0.0001 1-acylglycerol-3P-7-octade + 0.0001 1-acylglycerol-3P-7-tetrade + 0.0001 1-acylglycerol-3P-8,11,14,17-eico + 0.0001 1-acylglycerol-3P-8,11-eico + 0.0001 1-acylglycerol-3P-9,12,15,18,21-tetra + 0.0001 1-acylglycerol-3P-9,12,15,18-tetraco + 0.0001 1-acylglycerol-3P-9-eicose + 0.0001 1-acylglycerol-3P-9-heptade + 0.0001 1-acylglycerol-3P-9-octade + 0.0001 1-acylglycerol-3P-9-tetrade + 0.0521 1-acylglycerol-3P-arach + 0.0217 1-acylglycerol-3P-cis-vac + 0.0023 1-acylglycerol-3P-dihomo-gamma + 0.0001 1-acylglycerol-3P-docosa + 0.0001 1-acylglycerol-3P-eico + 0.003 1-acylglycerol-3P-gamma-lin + 0.0001 1-acylglycerol-3P-heneico + 0.0001 1-acylglycerol-3P-heptade + 0.0001 1-acylglycerol-3P-hexacosa + 0.0001 1-acylglycerol-3P-hexecose + 0.0001 1-acylglycerol-3P-laur + 0.281 1-acylglycerol-3P-lin + 0.0119 1-acylglycerol-3P-linolen + 0.0024 1-acylglycerol-3P-myrist + 0.0001 1-acylglycerol-3P-nanode + 0.4226 1-acylglycerol-3P-ol + 0.12 1-acylglycerol-3P-palm + 0.0001 1-acylglycerol-3P-palmn + 0.0001 1-acylglycerol-3P-pentade + 0.0384 1-acylglycerol-3P-stea + 0.0001 1-acylglycerol-3P-tetraco + 0.0001 1-acylglycerol-3P-trico + 0.0001 1-acylglycerol-3P-tridec => 1-acylglycerol-3P-bile-PC pool  (cytosol)
   Evidence: PMID 3111757

8. HMR_0031
   0.19 1,2-diacylglycerol-LD-TAG pool + 0.0014 1-acyl-PE pool + 0.0024 1-radyl-2-acyl-sn-glycero-3-phosphocholine + 0.0006 2-lysolecithin pool + 0.005 cholesterol + 0.34 cholesterol-ester pool + 0.0008 O-1-alk-1-enyl-2-acyl-sn-glycero-3-phosphoethanolamine + 0.0092 PC-LD pool + 0.0034 PE-LD pool + 0.0016 PI pool + 0.0002 PS-LD pool + 0.0004 SM pool + 0.44 TAG-LD pool + 0.005 fatty acid pool => lipid droplet  (cytosol)
   Genes: PLIN3 or PLIN2 or BSCL2 or FITM2

9. HMR_0032
   lipid droplet => 0.19 1,2-diacylglycerol-LD-TAG pool + 0.0014 1-acyl-PE pool + 0.0024 1-radyl-2-acyl-sn-glycero-3-phosphocholine + 0.0006 2-lysolecithin pool + 0.005 cholesterol + 0.34 cholesterol-ester pool + 0.0008 O-1-alk-1-enyl-2-acyl-sn-glycero-3-phosphoethanolamine + 0.0092 PC-LD pool + 0.0034 PE-LD pool + 0.0016 PI pool + 0.0002 PS-LD pool + 0.0004 SM pool + 0.44 TAG-LD pool + 0.005 fatty acid pool  (cytosol)
   Genes: PRKACA or PRKACB or FABP4 or PPP1CA or PPP1CC or PPP1CB

Genes: MGLL, ABHD12, ABHD6, PLIN3, PLIN2, BSCL2, FITM2, PRKACA, PRKACB, FABP4, PPP1CA, PPP1CC, PPP1CB

Subsystem: Pool reactions